One subsystem of Model Exported from COBRA Toolbox (emilpaulitz/PCM), a genome-scale metabolic model of an organism or community that the file does not name: 5926 reactions and 125 genes (part 223 of 225).

5860. photosystem II, EC 1.10.3.9
   2 H2O, water [chloroplast] + 4 H+, proton [chloroplast] + 4 Photon [chloroplast] + 2 Plastoquinone-9 [chloroplast] + 0.00847227 prot_G00024 [chloroplast] + 0.00585607 prot_G00137 [chloroplast] + 0.00852701 prot_G00232 [chloroplast] + 0.0043989 prot_G00284 [chloroplast] + 0.00411388 prot_G00503 [chloroplast] + 0.00354605 prot_G00579 [chloroplast] + 0.00334461 prot_G00816 [chloroplast] + 0.00721216 prot_G01079 [chloroplast] + 0.0106338 prot_G01365 [chloroplast] + 0.0170967 prot_G01601 [chloroplast] + 0.0033811 prot_G01636 [chloroplast] + 0.0266649 prot_G01696 [chloroplast] + 0.0118793 prot_G01706 [chloroplast] + 0.0144323 prot_P56761 [chloroplast] + 0.00342562 prot_P56779 [chloroplast] + 0.00150243 prot_P56781 [chloroplast] + 0.0025454 prot_P56782 [chloroplast] + 0.00239724 prot_P56790 [chloroplast] + 0.00163125 prot_P60129 [chloroplast] + 0.00139477 prot_P61839 [chloroplast] + 0.00161446 prot_P62095 [chloroplast] + 0.00152104 prot_P62100 [chloroplast] + 0.00138054 prot_P62109 [chloroplast] + 0.00172321 prot_P62113 [chloroplast] -> O2, oxygen [chloroplast] + 4 H+, proton [thylakoidLumen] + 2 Plastoquinol-9 [chloroplast]
   Genes: ATTanz_1_CG10190 and ATTanz_1_CG10590 and ATTanz_1_CG11030 and ATTanz_1_CG11040 and ATTanz_1_1G15490 and ATTanz_1_1G42390 and ATTanz_1_1G59910 and ATTanz_1_1G70640 and ATTanz_1_2G14190 and ATTanz_1_2G29960 and ATTanz_1_3G30260 and ATTanz_1_4G28350 and ATTanz_1_5G66040 and AtCg00070 and AtCg00080 and AtCg00220 and AtCg00270 and AtCg00300 and AtCg00550 and AtCg00560 and AtCg00570 and AtCg00580 and AtCg00690 and AtCg00700
   KEGG R09503; MetaNetX MNXR112923

5861. photosystem II, EC 1.10.3.9
   2 H2O, water [chloroplast] + 4 H+, proton [chloroplast] + 4 Photon [chloroplast] + 2 Plastoquinone-9 [chloroplast] + 0.00847227 prot_G00024 [chloroplast] + 0.00585607 prot_G00137 [chloroplast] + 0.00852701 prot_G00232 [chloroplast] + 0.0043989 prot_G00284 [chloroplast] + 0.00411388 prot_G00503 [chloroplast] + 0.00354605 prot_G00579 [chloroplast] + 0.00334461 prot_G00816 [chloroplast] + 0.00721216 prot_G01079 [chloroplast] + 0.0106338 prot_G01365 [chloroplast] + 0.0033811 prot_G01636 [chloroplast] + 0.0170967 prot_G01731 [chloroplast] + 0.0118793 prot_G01761 [chloroplast] + 0.014829 prot_G01779 [chloroplast] + 0.0144323 prot_P56761 [chloroplast] + 0.00342562 prot_P56779 [chloroplast] + 0.00150243 prot_P56781 [chloroplast] + 0.0025454 prot_P56782 [chloroplast] + 0.00239724 prot_P56790 [chloroplast] + 0.00163125 prot_P60129 [chloroplast] + 0.00139477 prot_P61839 [chloroplast] + 0.00161446 prot_P62095 [chloroplast] + 0.00152104 prot_P62100 [chloroplast] + 0.00138054 prot_P62109 [chloroplast] + 0.00172321 prot_P62113 [chloroplast] -> O2, oxygen [chloroplast] + 4 H+, proton [thylakoidLumen] + 2 Plastoquinol-9 [chloroplast]
   Genes: ATTanz_1_CG10430 and ATTanz_1_CG11040 and ATTanz_1_CG11450 and ATTanz_1_CG12230 and ATTanz_1_1G15490 and ATTanz_1_1G42390 and ATTanz_1_1G59910 and ATTanz_1_1G70640 and ATTanz_1_2G14190 and ATTanz_1_2G29960 and ATTanz_1_3G30260 and ATTanz_1_4G28350 and ATTanz_1_5G66040 and AtCg00070 and AtCg00080 and AtCg00220 and AtCg00270 and AtCg00300 and AtCg00550 and AtCg00560 and AtCg00570 and AtCg00580 and AtCg00690 and AtCg00700
   KEGG R09503; MetaNetX MNXR112923

5862. photosystem II, EC 1.10.3.9
   2 H2O, water [chloroplast] + 4 H+, proton [chloroplast] + 4 Photon [chloroplast] + 2 Plastoquinone-9 [chloroplast] + 0.00847227 prot_G00024 [chloroplast] + 0.00585607 prot_G00137 [chloroplast] + 0.00852701 prot_G00232 [chloroplast] + 0.0043989 prot_G00284 [chloroplast] + 0.00411388 prot_G00503 [chloroplast] + 0.00354605 prot_G00579 [chloroplast] + 0.00334461 prot_G00816 [chloroplast] + 0.00721216 prot_G01079 [chloroplast] + 0.0106338 prot_G01365 [chloroplast] + 0.0118793 prot_G01575 [chloroplast] + 0.0170967 prot_G01717 [chloroplast] + 0.0033811 prot_G01740 [chloroplast] + 0.014829 prot_G01779 [chloroplast] + 0.0144323 prot_P56761 [chloroplast] + 0.00342562 prot_P56779 [chloroplast] + 0.00150243 prot_P56781 [chloroplast] + 0.0025454 prot_P56782 [chloroplast] + 0.00239724 prot_P56790 [chloroplast] + 0.00163125 prot_P60129 [chloroplast] + 0.00139477 prot_P61839 [chloroplast] + 0.00161446 prot_P62095 [chloroplast] + 0.00152104 prot_P62100 [chloroplast] + 0.00138054 prot_P62109 [chloroplast] + 0.00172321 prot_P62113 [chloroplast] -> O2, oxygen [chloroplast] + 4 H+, proton [thylakoidLumen] + 2 Plastoquinol-9 [chloroplast]
   Genes: ATTanz_1_CG10110 and ATTanz_1_CG10430 and ATTanz_1_CG11150 and ATTanz_1_CG11160 and ATTanz_1_1G15490 and ATTanz_1_1G42390 and ATTanz_1_1G59910 and ATTanz_1_1G70640 and ATTanz_1_2G14190 and ATTanz_1_2G29960 and ATTanz_1_3G30260 and ATTanz_1_4G28350 and ATTanz_1_5G66040 and AtCg00070 and AtCg00080 and AtCg00220 and AtCg00270 and AtCg00300 and AtCg00550 and AtCg00560 and AtCg00570 and AtCg00580 and AtCg00690 and AtCg00700
   KEGG R09503; MetaNetX MNXR112923

5863. photosystem II, EC 1.10.3.9
   2 H2O, water [chloroplast] + 4 H+, proton [chloroplast] + 4 Photon [chloroplast] + 2 Plastoquinone-9 [chloroplast] + 0.00847227 prot_G00024 [chloroplast] + 0.00585607 prot_G00137 [chloroplast] + 0.00852701 prot_G00232 [chloroplast] + 0.0043989 prot_G00284 [chloroplast] + 0.00411388 prot_G00503 [chloroplast] + 0.00354605 prot_G00579 [chloroplast] + 0.00334461 prot_G00816 [chloroplast] + 0.00721216 prot_G01079 [chloroplast] + 0.0106338 prot_G01365 [chloroplast] + 0.0266649 prot_G01619 [chloroplast] + 0.0170967 prot_G01717 [chloroplast] + 0.0118793 prot_G01726 [chloroplast] + 0.0033811 prot_G01740 [chloroplast] + 0.0144323 prot_P56761 [chloroplast] + 0.00342562 prot_P56779 [chloroplast] + 0.00150243 prot_P56781 [chloroplast] + 0.0025454 prot_P56782 [chloroplast] + 0.00239724 prot_P56790 [chloroplast] + 0.00163125 prot_P60129 [chloroplast] + 0.00139477 prot_P61839 [chloroplast] + 0.00161446 prot_P62095 [chloroplast] + 0.00152104 prot_P62100 [chloroplast] + 0.00138054 prot_P62109 [chloroplast] + 0.00172321 prot_P62113 [chloroplast] -> O2, oxygen [chloroplast] + 4 H+, proton [thylakoidLumen] + 2 Plastoquinol-9 [chloroplast]
   Genes: ATTanz_1_CG10040 and ATTanz_1_CG10500 and ATTanz_1_CG11150 and ATTanz_1_CG11160 and ATTanz_1_1G15490 and ATTanz_1_1G42390 and ATTanz_1_1G59910 and ATTanz_1_1G70640 and ATTanz_1_2G14190 and ATTanz_1_2G29960 and ATTanz_1_3G30260 and ATTanz_1_4G28350 and ATTanz_1_5G66040 and AtCg00070 and AtCg00080 and AtCg00220 and AtCg00270 and AtCg00300 and AtCg00550 and AtCg00560 and AtCg00570 and AtCg00580 and AtCg00690 and AtCg00700
   KEGG R09503; MetaNetX MNXR112923

5864. photosystem II, EC 1.10.3.9
   2 H2O, water [chloroplast] + 4 H+, proton [chloroplast] + 4 Photon [chloroplast] + 2 Plastoquinone-9 [chloroplast] + 0.00847227 prot_G00024 [chloroplast] + 0.00585607 prot_G00137 [chloroplast] + 0.00852701 prot_G00232 [chloroplast] + 0.0043989 prot_G00284 [chloroplast] + 0.00411388 prot_G00503 [chloroplast] + 0.00354605 prot_G00579 [chloroplast] + 0.00334461 prot_G00816 [chloroplast] + 0.00721216 prot_G01079 [chloroplast] + 0.0106338 prot_G01365 [chloroplast] + 0.0162694 prot_G01576 [chloroplast] + 0.0106965 prot_G01588 [chloroplast] + 0.0266649 prot_G01696 [chloroplast] + 0.0033811 prot_G01740 [chloroplast] + 0.0144323 prot_P56761 [chloroplast] + 0.00342562 prot_P56779 [chloroplast] + 0.00150243 prot_P56781 [chloroplast] + 0.0025454 prot_P56782 [chloroplast] + 0.00239724 prot_P56790 [chloroplast] + 0.00163125 prot_P60129 [chloroplast] + 0.00139477 prot_P61839 [chloroplast] + 0.00161446 prot_P62095 [chloroplast] + 0.00152104 prot_P62100 [chloroplast] + 0.00138054 prot_P62109 [chloroplast] + 0.00172321 prot_P62113 [chloroplast] -> O2, oxygen [chloroplast] + 4 H+, proton [thylakoidLumen] + 2 Plastoquinol-9 [chloroplast]
   Genes: ATTanz_1_CG10360 and ATTanz_1_CG10590 and ATTanz_1_CG10730 and ATTanz_1_CG11160 and ATTanz_1_1G15490 and ATTanz_1_1G42390 and ATTanz_1_1G59910 and ATTanz_1_1G70640 and ATTanz_1_2G14190 and ATTanz_1_2G29960 and ATTanz_1_3G30260 and ATTanz_1_4G28350 and ATTanz_1_5G66040 and AtCg00070 and AtCg00080 and AtCg00220 and AtCg00270 and AtCg00300 and AtCg00550 and AtCg00560 and AtCg00570 and AtCg00580 and AtCg00690 and AtCg00700
   KEGG R09503; MetaNetX MNXR112923

5865. photosystem II, EC 1.10.3.9
   2 H2O, water [chloroplast] + 4 H+, proton [chloroplast] + 4 Photon [chloroplast] + 2 Plastoquinone-9 [chloroplast] + 0.00847227 prot_G00024 [chloroplast] + 0.00585607 prot_G00137 [chloroplast] + 0.00852701 prot_G00232 [chloroplast] + 0.0043989 prot_G00284 [chloroplast] + 0.00411388 prot_G00503 [chloroplast] + 0.00354605 prot_G00579 [chloroplast] + 0.00334461 prot_G00816 [chloroplast] + 0.00721216 prot_G01079 [chloroplast] + 0.0106338 prot_G01365 [chloroplast] + 0.0118793 prot_G01575 [chloroplast] + 0.0033811 prot_G01636 [chloroplast] + 0.0266649 prot_G01698 [chloroplast] + 0.0170967 prot_G01717 [chloroplast] + 0.0144323 prot_P56761 [chloroplast] + 0.00342562 prot_P56779 [chloroplast] + 0.00150243 prot_P56781 [chloroplast] + 0.0025454 prot_P56782 [chloroplast] + 0.00239724 prot_P56790 [chloroplast] + 0.00163125 prot_P60129 [chloroplast] + 0.00139477 prot_P61839 [chloroplast] + 0.00161446 prot_P62095 [chloroplast] + 0.00152104 prot_P62100 [chloroplast] + 0.00138054 prot_P62109 [chloroplast] + 0.00172321 prot_P62113 [chloroplast] -> O2, oxygen [chloroplast] + 4 H+, proton [thylakoidLumen] + 2 Plastoquinol-9 [chloroplast]
   Genes: ATTanz_1_CG10110 and ATTanz_1_CG10540 and ATTanz_1_CG11040 and ATTanz_1_CG11150 and ATTanz_1_1G15490 and ATTanz_1_1G42390 and ATTanz_1_1G59910 and ATTanz_1_1G70640 and ATTanz_1_2G14190 and ATTanz_1_2G29960 and ATTanz_1_3G30260 and ATTanz_1_4G28350 and ATTanz_1_5G66040 and AtCg00070 and AtCg00080 and AtCg00220 and AtCg00270 and AtCg00300 and AtCg00550 and AtCg00560 and AtCg00570 and AtCg00580 and AtCg00690 and AtCg00700
   KEGG R09503; MetaNetX MNXR112923

5866. photosystem II, EC 1.10.3.9
   2 H2O, water [chloroplast] + 4 H+, proton [chloroplast] + 4 Photon [chloroplast] + 2 Plastoquinone-9 [chloroplast] + 0.00847227 prot_G00024 [chloroplast] + 0.00585607 prot_G00137 [chloroplast] + 0.00852701 prot_G00232 [chloroplast] + 0.0043989 prot_G00284 [chloroplast] + 0.00411388 prot_G00503 [chloroplast] + 0.00354605 prot_G00579 [chloroplast] + 0.00334461 prot_G00816 [chloroplast] + 0.00721216 prot_G01079 [chloroplast] + 0.0106338 prot_G01365 [chloroplast] + 0.0118793 prot_G01575 [chloroplast] + 0.0170967 prot_G01601 [chloroplast] + 0.0266649 prot_G01698 [chloroplast] + 0.0033811 prot_G01740 [chloroplast] + 0.0144323 prot_P56761 [chloroplast] + 0.00342562 prot_P56779 [chloroplast] + 0.00150243 prot_P56781 [chloroplast] + 0.0025454 prot_P56782 [chloroplast] + 0.00239724 prot_P56790 [chloroplast] + 0.00163125 prot_P60129 [chloroplast] + 0.00139477 prot_P61839 [chloroplast] + 0.00161446 prot_P62095 [chloroplast] + 0.00152104 prot_P62100 [chloroplast] + 0.00138054 prot_P62109 [chloroplast] + 0.00172321 prot_P62113 [chloroplast] -> O2, oxygen [chloroplast] + 4 H+, proton [thylakoidLumen] + 2 Plastoquinol-9 [chloroplast]
   Genes: ATTanz_1_CG10110 and ATTanz_1_CG10540 and ATTanz_1_CG11030 and ATTanz_1_CG11160 and ATTanz_1_1G15490 and ATTanz_1_1G42390 and ATTanz_1_1G59910 and ATTanz_1_1G70640 and ATTanz_1_2G14190 and ATTanz_1_2G29960 and ATTanz_1_3G30260 and ATTanz_1_4G28350 and ATTanz_1_5G66040 and AtCg00070 and AtCg00080 and AtCg00220 and AtCg00270 and AtCg00300 and AtCg00550 and AtCg00560 and AtCg00570 and AtCg00580 and AtCg00690 and AtCg00700
   KEGG R09503; MetaNetX MNXR112923

5867. photosystem II, EC 1.10.3.9
   2 H2O, water [chloroplast] + 4 H+, proton [chloroplast] + 4 Photon [chloroplast] + 2 Plastoquinone-9 [chloroplast] + 0.00847227 prot_G00024 [chloroplast] + 0.00585607 prot_G00137 [chloroplast] + 0.00852701 prot_G00232 [chloroplast] + 0.0043989 prot_G00284 [chloroplast] + 0.00411388 prot_G00503 [chloroplast] + 0.00354605 prot_G00579 [chloroplast] + 0.00334461 prot_G00816 [chloroplast] + 0.00721216 prot_G01079 [chloroplast] + 0.0106338 prot_G01365 [chloroplast] + 0.0033811 prot_G01568 [chloroplast] + 0.0118793 prot_G01575 [chloroplast] + 0.0170967 prot_G01673 [chloroplast] + 0.0266649 prot_G01698 [chloroplast] + 0.0144323 prot_P56761 [chloroplast] + 0.00342562 prot_P56779 [chloroplast] + 0.00150243 prot_P56781 [chloroplast] + 0.0025454 prot_P56782 [chloroplast] + 0.00239724 prot_P56790 [chloroplast] + 0.00163125 prot_P60129 [chloroplast] + 0.00139477 prot_P61839 [chloroplast] + 0.00161446 prot_P62095 [chloroplast] + 0.00152104 prot_P62100 [chloroplast] + 0.00138054 prot_P62109 [chloroplast] + 0.00172321 prot_P62113 [chloroplast] -> O2, oxygen [chloroplast] + 4 H+, proton [thylakoidLumen] + 2 Plastoquinol-9 [chloroplast]
   Genes: ATTanz_1_CG10110 and ATTanz_1_CG10540 and ATTanz_1_CG10940 and ATTanz_1_CG11250 and ATTanz_1_1G15490 and ATTanz_1_1G42390 and ATTanz_1_1G59910 and ATTanz_1_1G70640 and ATTanz_1_2G14190 and ATTanz_1_2G29960 and ATTanz_1_3G30260 and ATTanz_1_4G28350 and ATTanz_1_5G66040 and AtCg00070 and AtCg00080 and AtCg00220 and AtCg00270 and AtCg00300 and AtCg00550 and AtCg00560 and AtCg00570 and AtCg00580 and AtCg00690 and AtCg00700
   KEGG R09503; MetaNetX MNXR112923

5868. photosystem II, EC 1.10.3.9
   2 H2O, water [chloroplast] + 4 H+, proton [chloroplast] + 4 Photon [chloroplast] + 2 Plastoquinone-9 [chloroplast] + 0.00847227 prot_G00024 [chloroplast] + 0.00585607 prot_G00137 [chloroplast] + 0.00852701 prot_G00232 [chloroplast] + 0.0043989 prot_G00284 [chloroplast] + 0.00411388 prot_G00503 [chloroplast] + 0.00354605 prot_G00579 [chloroplast] + 0.00334461 prot_G00816 [chloroplast] + 0.00721216 prot_G01079 [chloroplast] + 0.0106338 prot_G01365 [chloroplast] + 0.0118793 prot_G01575 [chloroplast] + 0.0170967 prot_G01639 [chloroplast] + 0.0033811 prot_G01664 [chloroplast] + 0.0266649 prot_G01698 [chloroplast] + 0.0144323 prot_P56761 [chloroplast] + 0.00342562 prot_P56779 [chloroplast] + 0.00150243 prot_P56781 [chloroplast] + 0.0025454 prot_P56782 [chloroplast] + 0.00239724 prot_P56790 [chloroplast] + 0.00163125 prot_P60129 [chloroplast] + 0.00139477 prot_P61839 [chloroplast] + 0.00161446 prot_P62095 [chloroplast] + 0.00152104 prot_P62100 [chloroplast] + 0.00138054 prot_P62109 [chloroplast] + 0.00172321 prot_P62113 [chloroplast] -> O2, oxygen [chloroplast] + 4 H+, proton [thylakoidLumen] + 2 Plastoquinol-9 [chloroplast]
   Genes: ATTanz_1_CG10110 and ATTanz_1_CG10540 and ATTanz_1_CG10930 and ATTanz_1_CG11260 and ATTanz_1_1G15490 and ATTanz_1_1G42390 and ATTanz_1_1G59910 and ATTanz_1_1G70640 and ATTanz_1_2G14190 and ATTanz_1_2G29960 and ATTanz_1_3G30260 and ATTanz_1_4G28350 and ATTanz_1_5G66040 and AtCg00070 and AtCg00080 and AtCg00220 and AtCg00270 and AtCg00300 and AtCg00550 and AtCg00560 and AtCg00570 and AtCg00580 and AtCg00690 and AtCg00700
   KEGG R09503; MetaNetX MNXR112923

5869. photosystem II, EC 1.10.3.9
   2 H2O, water [chloroplast] + 4 H+, proton [chloroplast] + 4 Photon [chloroplast] + 2 Plastoquinone-9 [chloroplast] + 0.00847227 prot_G00024 [chloroplast] + 0.00585607 prot_G00137 [chloroplast] + 0.00852701 prot_G00232 [chloroplast] + 0.0043989 prot_G00284 [chloroplast] + 0.00411388 prot_G00503 [chloroplast] + 0.00354605 prot_G00579 [chloroplast] + 0.00334461 prot_G00816 [chloroplast] + 0.00721216 prot_G01079 [chloroplast] + 0.0106338 prot_G01365 [chloroplast] + 0.0118793 prot_G01575 [chloroplast] + 0.0162694 prot_G01576 [chloroplast] + 0.0266649 prot_G01698 [chloroplast] + 0.0033811 prot_G01722 [chloroplast] + 0.0144323 prot_P56761 [chloroplast] + 0.00342562 prot_P56779 [chloroplast] + 0.00150243 prot_P56781 [chloroplast] + 0.0025454 prot_P56782 [chloroplast] + 0.00239724 prot_P56790 [chloroplast] + 0.00163125 prot_P60129 [chloroplast] + 0.00139477 prot_P61839 [chloroplast] + 0.00161446 prot_P62095 [chloroplast] + 0.00152104 prot_P62100 [chloroplast] + 0.00138054 prot_P62109 [chloroplast] + 0.00172321 prot_P62113 [chloroplast] -> O2, oxygen [chloroplast] + 4 H+, proton [thylakoidLumen] + 2 Plastoquinol-9 [chloroplast]
   Genes: ATTanz_1_CG10110 and ATTanz_1_CG10540 and ATTanz_1_CG10730 and ATTanz_1_CG11460 and ATTanz_1_1G15490 and ATTanz_1_1G42390 and ATTanz_1_1G59910 and ATTanz_1_1G70640 and ATTanz_1_2G14190 and ATTanz_1_2G29960 and ATTanz_1_3G30260 and ATTanz_1_4G28350 and ATTanz_1_5G66040 and AtCg00070 and AtCg00080 and AtCg00220 and AtCg00270 and AtCg00300 and AtCg00550 and AtCg00560 and AtCg00570 and AtCg00580 and AtCg00690 and AtCg00700
   KEGG R09503; MetaNetX MNXR112923

5870. photosystem II, EC 1.10.3.9
   2 H2O, water [chloroplast] + 4 H+, proton [chloroplast] + 4 Photon [chloroplast] + 2 Plastoquinone-9 [chloroplast] + 0.00847227 prot_G00024 [chloroplast] + 0.00585607 prot_G00137 [chloroplast] + 0.00852701 prot_G00232 [chloroplast] + 0.0043989 prot_G00284 [chloroplast] + 0.00411388 prot_G00503 [chloroplast] + 0.00354605 prot_G00579 [chloroplast] + 0.00334461 prot_G00816 [chloroplast] + 0.00721216 prot_G01079 [chloroplast] + 0.0106338 prot_G01365 [chloroplast] + 0.0118793 prot_G01575 [chloroplast] + 0.0162694 prot_G01576 [chloroplast] + 0.0033811 prot_G01684 [chloroplast] + 0.014829 prot_G01779 [chloroplast] + 0.0144323 prot_P56761 [chloroplast] + 0.00342562 prot_P56779 [chloroplast] + 0.00150243 prot_P56781 [chloroplast] + 0.0025454 prot_P56782 [chloroplast] + 0.00239724 prot_P56790 [chloroplast] + 0.00163125 prot_P60129 [chloroplast] + 0.00139477 prot_P61839 [chloroplast] + 0.00161446 prot_P62095 [chloroplast] + 0.00152104 prot_P62100 [chloroplast] + 0.00138054 prot_P62109 [chloroplast] + 0.00172321 prot_P62113 [chloroplast] -> O2, oxygen [chloroplast] + 4 H+, proton [thylakoidLumen] + 2 Plastoquinol-9 [chloroplast]
   Genes: ATTanz_1_CG10110 and ATTanz_1_CG10430 and ATTanz_1_CG10730 and ATTanz_1_CG11570 and ATTanz_1_1G15490 and ATTanz_1_1G42390 and ATTanz_1_1G59910 and ATTanz_1_1G70640 and ATTanz_1_2G14190 and ATTanz_1_2G29960 and ATTanz_1_3G30260 and ATTanz_1_4G28350 and ATTanz_1_5G66040 and AtCg00070 and AtCg00080 and AtCg00220 and AtCg00270 and AtCg00300 and AtCg00550 and AtCg00560 and AtCg00570 and AtCg00580 and AtCg00690 and AtCg00700
   KEGG R09503; MetaNetX MNXR112923

5871. photosystem II, EC 1.10.3.9
   2 H2O, water [chloroplast] + 4 H+, proton [chloroplast] + 4 Photon [chloroplast] + 2 Plastoquinone-9 [chloroplast] + 0.00847227 prot_G00024 [chloroplast] + 0.00585607 prot_G00137 [chloroplast] + 0.00852701 prot_G00232 [chloroplast] + 0.0043989 prot_G00284 [chloroplast] + 0.00411388 prot_G00503 [chloroplast] + 0.00354605 prot_G00579 [chloroplast] + 0.00334461 prot_G00816 [chloroplast] + 0.00721216 prot_G01079 [chloroplast] + 0.0106338 prot_G01365 [chloroplast] + 0.0162694 prot_G01576 [chloroplast] + 0.0266649 prot_G01619 [chloroplast] + 0.0033811 prot_G01684 [chloroplast] + 0.0118793 prot_G01726 [chloroplast] + 0.0144323 prot_P56761 [chloroplast] + 0.00342562 prot_P56779 [chloroplast] + 0.00150243 prot_P56781 [chloroplast] + 0.0025454 prot_P56782 [chloroplast] + 0.00239724 prot_P56790 [chloroplast] + 0.00163125 prot_P60129 [chloroplast] + 0.00139477 prot_P61839 [chloroplast] + 0.00161446 prot_P62095 [chloroplast] + 0.00152104 prot_P62100 [chloroplast] + 0.00138054 prot_P62109 [chloroplast] + 0.00172321 prot_P62113 [chloroplast] -> O2, oxygen [chloroplast] + 4 H+, proton [thylakoidLumen] + 2 Plastoquinol-9 [chloroplast]
   Genes: ATTanz_1_CG10040 and ATTanz_1_CG10500 and ATTanz_1_CG10730 and ATTanz_1_CG11570 and ATTanz_1_1G15490 and ATTanz_1_1G42390 and ATTanz_1_1G59910 and ATTanz_1_1G70640 and ATTanz_1_2G14190 and ATTanz_1_2G29960 and ATTanz_1_3G30260 and ATTanz_1_4G28350 and ATTanz_1_5G66040 and AtCg00070 and AtCg00080 and AtCg00220 and AtCg00270 and AtCg00300 and AtCg00550 and AtCg00560 and AtCg00570 and AtCg00580 and AtCg00690 and AtCg00700
   KEGG R09503; MetaNetX MNXR112923

5872. photosystem II, EC 1.10.3.9
   2 H2O, water [chloroplast] + 4 H+, proton [chloroplast] + 4 Photon [chloroplast] + 2 Plastoquinone-9 [chloroplast] + 0.00847227 prot_G00024 [chloroplast] + 0.00585607 prot_G00137 [chloroplast] + 0.00852701 prot_G00232 [chloroplast] + 0.0043989 prot_G00284 [chloroplast] + 0.00411388 prot_G00503 [chloroplast] + 0.00354605 prot_G00579 [chloroplast] + 0.00334461 prot_G00816 [chloroplast] + 0.00721216 prot_G01079 [chloroplast] + 0.0106338 prot_G01365 [chloroplast] + 0.0170967 prot_G01601 [chloroplast] + 0.0033811 prot_G01722 [chloroplast] + 0.0118793 prot_G01761 [chloroplast] + 0.014829 prot_G01779 [chloroplast] + 0.0144323 prot_P56761 [chloroplast] + 0.00342562 prot_P56779 [chloroplast] + 0.00150243 prot_P56781 [chloroplast] + 0.0025454 prot_P56782 [chloroplast] + 0.00239724 prot_P56790 [chloroplast] + 0.00163125 prot_P60129 [chloroplast] + 0.00139477 prot_P61839 [chloroplast] + 0.00161446 prot_P62095 [chloroplast] + 0.00152104 prot_P62100 [chloroplast] + 0.00138054 prot_P62109 [chloroplast] + 0.00172321 prot_P62113 [chloroplast] -> O2, oxygen [chloroplast] + 4 H+, proton [thylakoidLumen] + 2 Plastoquinol-9 [chloroplast]
   Genes: ATTanz_1_CG10430 and ATTanz_1_CG11030 and ATTanz_1_CG11460 and ATTanz_1_CG12230 and ATTanz_1_1G15490 and ATTanz_1_1G42390 and ATTanz_1_1G59910 and ATTanz_1_1G70640 and ATTanz_1_2G14190 and ATTanz_1_2G29960 and ATTanz_1_3G30260 and ATTanz_1_4G28350 and ATTanz_1_5G66040 and AtCg00070 and AtCg00080 and AtCg00220 and AtCg00270 and AtCg00300 and AtCg00550 and AtCg00560 and AtCg00570 and AtCg00580 and AtCg00690 and AtCg00700
   KEGG R09503; MetaNetX MNXR112923

5873. photosystem II, EC 1.10.3.9
   2 H2O, water [chloroplast] + 4 H+, proton [chloroplast] + 4 Photon [chloroplast] + 2 Plastoquinone-9 [chloroplast] + 0.00847227 prot_G00024 [chloroplast] + 0.00585607 prot_G00137 [chloroplast] + 0.00852701 prot_G00232 [chloroplast] + 0.0043989 prot_G00284 [chloroplast] + 0.00411388 prot_G00503 [chloroplast] + 0.00354605 prot_G00579 [chloroplast] + 0.00334461 prot_G00816 [chloroplast] + 0.00721216 prot_G01079 [chloroplast] + 0.0106338 prot_G01365 [chloroplast] + 0.0033811 prot_G01568 [chloroplast] + 0.0106965 prot_G01588 [chloroplast] + 0.0170967 prot_G01601 [chloroplast] + 0.0266649 prot_G01619 [chloroplast] + 0.0144323 prot_P56761 [chloroplast] + 0.00342562 prot_P56779 [chloroplast] + 0.00150243 prot_P56781 [chloroplast] + 0.0025454 prot_P56782 [chloroplast] + 0.00239724 prot_P56790 [chloroplast] + 0.00163125 prot_P60129 [chloroplast] + 0.00139477 prot_P61839 [chloroplast] + 0.00161446 prot_P62095 [chloroplast] + 0.00152104 prot_P62100 [chloroplast] + 0.00138054 prot_P62109 [chloroplast] + 0.00172321 prot_P62113 [chloroplast] -> O2, oxygen [chloroplast] + 4 H+, proton [thylakoidLumen] + 2 Plastoquinol-9 [chloroplast]
   Genes: ATTanz_1_CG10360 and ATTanz_1_CG10500 and ATTanz_1_CG10940 and ATTanz_1_CG11030 and ATTanz_1_1G15490 and ATTanz_1_1G42390 and ATTanz_1_1G59910 and ATTanz_1_1G70640 and ATTanz_1_2G14190 and ATTanz_1_2G29960 and ATTanz_1_3G30260 and ATTanz_1_4G28350 and ATTanz_1_5G66040 and AtCg00070 and AtCg00080 and AtCg00220 and AtCg00270 and AtCg00300 and AtCg00550 and AtCg00560 and AtCg00570 and AtCg00580 and AtCg00690 and AtCg00700
   KEGG R09503; MetaNetX MNXR112923

5874. photosystem II, EC 1.10.3.9
   2 H2O, water [chloroplast] + 4 H+, proton [chloroplast] + 4 Photon [chloroplast] + 2 Plastoquinone-9 [chloroplast] + 0.00847227 prot_G00024 [chloroplast] + 0.00585607 prot_G00137 [chloroplast] + 0.00852701 prot_G00232 [chloroplast] + 0.0043989 prot_G00284 [chloroplast] + 0.00411388 prot_G00503 [chloroplast] + 0.00354605 prot_G00579 [chloroplast] + 0.00334461 prot_G00816 [chloroplast] + 0.00721216 prot_G01079 [chloroplast] + 0.0106338 prot_G01365 [chloroplast] + 0.0106965 prot_G01588 [chloroplast] + 0.0266649 prot_G01619 [chloroplast] + 0.0033811 prot_G01636 [chloroplast] + 0.0170967 prot_G01639 [chloroplast] + 0.0144323 prot_P56761 [chloroplast] + 0.00342562 prot_P56779 [chloroplast] + 0.00150243 prot_P56781 [chloroplast] + 0.0025454 prot_P56782 [chloroplast] + 0.00239724 prot_P56790 [chloroplast] + 0.00163125 prot_P60129 [chloroplast] + 0.00139477 prot_P61839 [chloroplast] + 0.00161446 prot_P62095 [chloroplast] + 0.00152104 prot_P62100 [chloroplast] + 0.00138054 prot_P62109 [chloroplast] + 0.00172321 prot_P62113 [chloroplast] -> O2, oxygen [chloroplast] + 4 H+, proton [thylakoidLumen] + 2 Plastoquinol-9 [chloroplast]
   Genes: ATTanz_1_CG10360 and ATTanz_1_CG10500 and ATTanz_1_CG10930 and ATTanz_1_CG11040 and ATTanz_1_1G15490 and ATTanz_1_1G42390 and ATTanz_1_1G59910 and ATTanz_1_1G70640 and ATTanz_1_2G14190 and ATTanz_1_2G29960 and ATTanz_1_3G30260 and ATTanz_1_4G28350 and ATTanz_1_5G66040 and AtCg00070 and AtCg00080 and AtCg00220 and AtCg00270 and AtCg00300 and AtCg00550 and AtCg00560 and AtCg00570 and AtCg00580 and AtCg00690 and AtCg00700
   KEGG R09503; MetaNetX MNXR112923

5875. photosystem II, EC 1.10.3.9
   2 H2O, water [chloroplast] + 4 H+, proton [chloroplast] + 4 Photon [chloroplast] + 2 Plastoquinone-9 [chloroplast] + 0.00847227 prot_G00024 [chloroplast] + 0.00585607 prot_G00137 [chloroplast] + 0.00852701 prot_G00232 [chloroplast] + 0.0043989 prot_G00284 [chloroplast] + 0.00411388 prot_G00503 [chloroplast] + 0.00354605 prot_G00579 [chloroplast] + 0.00334461 prot_G00816 [chloroplast] + 0.00721216 prot_G01079 [chloroplast] + 0.0106338 prot_G01365 [chloroplast] + 0.0162694 prot_G01576 [chloroplast] + 0.0118793 prot_G01589 [chloroplast] + 0.0033811 prot_G01664 [chloroplast] + 0.0266649 prot_G01698 [chloroplast] + 0.0144323 prot_P56761 [chloroplast] + 0.00342562 prot_P56779 [chloroplast] + 0.00150243 prot_P56781 [chloroplast] + 0.0025454 prot_P56782 [chloroplast] + 0.00239724 prot_P56790 [chloroplast] + 0.00163125 prot_P60129 [chloroplast] + 0.00139477 prot_P61839 [chloroplast] + 0.00161446 prot_P62095 [chloroplast] + 0.00152104 prot_P62100 [chloroplast] + 0.00138054 prot_P62109 [chloroplast] + 0.00172321 prot_P62113 [chloroplast] -> O2, oxygen [chloroplast] + 4 H+, proton [thylakoidLumen] + 2 Plastoquinol-9 [chloroplast]
   Genes: ATTanz_1_CG10300 and ATTanz_1_CG10540 and ATTanz_1_CG10730 and ATTanz_1_CG11260 and ATTanz_1_1G15490 and ATTanz_1_1G42390 and ATTanz_1_1G59910 and ATTanz_1_1G70640 and ATTanz_1_2G14190 and ATTanz_1_2G29960 and ATTanz_1_3G30260 and ATTanz_1_4G28350 and ATTanz_1_5G66040 and AtCg00070 and AtCg00080 and AtCg00220 and AtCg00270 and AtCg00300 and AtCg00550 and AtCg00560 and AtCg00570 and AtCg00580 and AtCg00690 and AtCg00700
   KEGG R09503; MetaNetX MNXR112923

5876. photosystem II, EC 1.10.3.9
   2 H2O, water [chloroplast] + 4 H+, proton [chloroplast] + 4 Photon [chloroplast] + 2 Plastoquinone-9 [chloroplast] + 0.00847227 prot_G00024 [chloroplast] + 0.00585607 prot_G00137 [chloroplast] + 0.00852701 prot_G00232 [chloroplast] + 0.0043989 prot_G00284 [chloroplast] + 0.00411388 prot_G00503 [chloroplast] + 0.00354605 prot_G00579 [chloroplast] + 0.00334461 prot_G00816 [chloroplast] + 0.00721216 prot_G01079 [chloroplast] + 0.0106338 prot_G01365 [chloroplast] + 0.0118793 prot_G01575 [chloroplast] + 0.0033811 prot_G01636 [chloroplast] + 0.0170967 prot_G01673 [chloroplast] + 0.014829 prot_G01779 [chloroplast] + 0.0144323 prot_P56761 [chloroplast] + 0.00342562 prot_P56779 [chloroplast] + 0.00150243 prot_P56781 [chloroplast] + 0.0025454 prot_P56782 [chloroplast] + 0.00239724 prot_P56790 [chloroplast] + 0.00163125 prot_P60129 [chloroplast] + 0.00139477 prot_P61839 [chloroplast] + 0.00161446 prot_P62095 [chloroplast] + 0.00152104 prot_P62100 [chloroplast] + 0.00138054 prot_P62109 [chloroplast] + 0.00172321 prot_P62113 [chloroplast] -> O2, oxygen [chloroplast] + 4 H+, proton [thylakoidLumen] + 2 Plastoquinol-9 [chloroplast]
   Genes: ATTanz_1_CG10110 and ATTanz_1_CG10430 and ATTanz_1_CG11040 and ATTanz_1_CG11250 and ATTanz_1_1G15490 and ATTanz_1_1G42390 and ATTanz_1_1G59910 and ATTanz_1_1G70640 and ATTanz_1_2G14190 and ATTanz_1_2G29960 and ATTanz_1_3G30260 and ATTanz_1_4G28350 and ATTanz_1_5G66040 and AtCg00070 and AtCg00080 and AtCg00220 and AtCg00270 and AtCg00300 and AtCg00550 and AtCg00560 and AtCg00570 and AtCg00580 and AtCg00690 and AtCg00700
   KEGG R09503; MetaNetX MNXR112923

5877. photosystem II, EC 1.10.3.9
   2 H2O, water [chloroplast] + 4 H+, proton [chloroplast] + 4 Photon [chloroplast] + 2 Plastoquinone-9 [chloroplast] + 0.00847227 prot_G00024 [chloroplast] + 0.00585607 prot_G00137 [chloroplast] + 0.00852701 prot_G00232 [chloroplast] + 0.0043989 prot_G00284 [chloroplast] + 0.00411388 prot_G00503 [chloroplast] + 0.00354605 prot_G00579 [chloroplast] + 0.00334461 prot_G00816 [chloroplast] + 0.00721216 prot_G01079 [chloroplast] + 0.0106338 prot_G01365 [chloroplast] + 0.0118793 prot_G01575 [chloroplast] + 0.0170967 prot_G01601 [chloroplast] + 0.0033811 prot_G01664 [chloroplast] + 0.014829 prot_G01779 [chloroplast] + 0.0144323 prot_P56761 [chloroplast] + 0.00342562 prot_P56779 [chloroplast] + 0.00150243 prot_P56781 [chloroplast] + 0.0025454 prot_P56782 [chloroplast] + 0.00239724 prot_P56790 [chloroplast] + 0.00163125 prot_P60129 [chloroplast] + 0.00139477 prot_P61839 [chloroplast] + 0.00161446 prot_P62095 [chloroplast] + 0.00152104 prot_P62100 [chloroplast] + 0.00138054 prot_P62109 [chloroplast] + 0.00172321 prot_P62113 [chloroplast] -> O2, oxygen [chloroplast] + 4 H+, proton [thylakoidLumen] + 2 Plastoquinol-9 [chloroplast]
   Genes: ATTanz_1_CG10110 and ATTanz_1_CG10430 and ATTanz_1_CG11030 and ATTanz_1_CG11260 and ATTanz_1_1G15490 and ATTanz_1_1G42390 and ATTanz_1_1G59910 and ATTanz_1_1G70640 and ATTanz_1_2G14190 and ATTanz_1_2G29960 and ATTanz_1_3G30260 and ATTanz_1_4G28350 and ATTanz_1_5G66040 and AtCg00070 and AtCg00080 and AtCg00220 and AtCg00270 and AtCg00300 and AtCg00550 and AtCg00560 and AtCg00570 and AtCg00580 and AtCg00690 and AtCg00700
   KEGG R09503; MetaNetX MNXR112923

5878. photosystem II, EC 1.10.3.9
   2 H2O, water [chloroplast] + 4 H+, proton [chloroplast] + 4 Photon [chloroplast] + 2 Plastoquinone-9 [chloroplast] + 0.00847227 prot_G00024 [chloroplast] + 0.00585607 prot_G00137 [chloroplast] + 0.00852701 prot_G00232 [chloroplast] + 0.0043989 prot_G00284 [chloroplast] + 0.00411388 prot_G00503 [chloroplast] + 0.00354605 prot_G00579 [chloroplast] + 0.00334461 prot_G00816 [chloroplast] + 0.00721216 prot_G01079 [chloroplast] + 0.0106338 prot_G01365 [chloroplast] + 0.0033811 prot_G01568 [chloroplast] + 0.0118793 prot_G01575 [chloroplast] + 0.0167511 prot_G01767 [chloroplast] + 0.014829 prot_G01779 [chloroplast] + 0.0144323 prot_P56761 [chloroplast] + 0.00342562 prot_P56779 [chloroplast] + 0.00150243 prot_P56781 [chloroplast] + 0.0025454 prot_P56782 [chloroplast] + 0.00239724 prot_P56790 [chloroplast] + 0.00163125 prot_P60129 [chloroplast] + 0.00139477 prot_P61839 [chloroplast] + 0.00161446 prot_P62095 [chloroplast] + 0.00152104 prot_P62100 [chloroplast] + 0.00138054 prot_P62109 [chloroplast] + 0.00172321 prot_P62113 [chloroplast] -> O2, oxygen [chloroplast] + 4 H+, proton [thylakoidLumen] + 2 Plastoquinol-9 [chloroplast]
   Genes: ATTanz_1_CG10110 and ATTanz_1_CG10430 and ATTanz_1_CG10940 and ATTanz_1_CG11350 and ATTanz_1_1G15490 and ATTanz_1_1G42390 and ATTanz_1_1G59910 and ATTanz_1_1G70640 and ATTanz_1_2G14190 and ATTanz_1_2G29960 and ATTanz_1_3G30260 and ATTanz_1_4G28350 and ATTanz_1_5G66040 and AtCg00070 and AtCg00080 and AtCg00220 and AtCg00270 and AtCg00300 and AtCg00550 and AtCg00560 and AtCg00570 and AtCg00580 and AtCg00690 and AtCg00700
   KEGG R09503; MetaNetX MNXR112923

5879. photosystem II, EC 1.10.3.9
   2 H2O, water [chloroplast] + 4 H+, proton [chloroplast] + 4 Photon [chloroplast] + 2 Plastoquinone-9 [chloroplast] + 0.00847227 prot_G00024 [chloroplast] + 0.00585607 prot_G00137 [chloroplast] + 0.00852701 prot_G00232 [chloroplast] + 0.0043989 prot_G00284 [chloroplast] + 0.00411388 prot_G00503 [chloroplast] + 0.00354605 prot_G00579 [chloroplast] + 0.00334461 prot_G00816 [chloroplast] + 0.00721216 prot_G01079 [chloroplast] + 0.0106338 prot_G01365 [chloroplast] + 0.0118793 prot_G01575 [chloroplast] + 0.0170967 prot_G01639 [chloroplast] + 0.0033811 prot_G01765 [chloroplast] + 0.014829 prot_G01779 [chloroplast] + 0.0144323 prot_P56761 [chloroplast] + 0.00342562 prot_P56779 [chloroplast] + 0.00150243 prot_P56781 [chloroplast] + 0.0025454 prot_P56782 [chloroplast] + 0.00239724 prot_P56790 [chloroplast] + 0.00163125 prot_P60129 [chloroplast] + 0.00139477 prot_P61839 [chloroplast] + 0.00161446 prot_P62095 [chloroplast] + 0.00152104 prot_P62100 [chloroplast] + 0.00138054 prot_P62109 [chloroplast] + 0.00172321 prot_P62113 [chloroplast] -> O2, oxygen [chloroplast] + 4 H+, proton [thylakoidLumen] + 2 Plastoquinol-9 [chloroplast]
   Genes: ATTanz_1_CG10110 and ATTanz_1_CG10430 and ATTanz_1_CG10930 and ATTanz_1_CG11360 and ATTanz_1_1G15490 and ATTanz_1_1G42390 and ATTanz_1_1G59910 and ATTanz_1_1G70640 and ATTanz_1_2G14190 and ATTanz_1_2G29960 and ATTanz_1_3G30260 and ATTanz_1_4G28350 and ATTanz_1_5G66040 and AtCg00070 and AtCg00080 and AtCg00220 and AtCg00270 and AtCg00300 and AtCg00550 and AtCg00560 and AtCg00570 and AtCg00580 and AtCg00690 and AtCg00700
   KEGG R09503; MetaNetX MNXR112923

5880. photosystem II, EC 1.10.3.9
   2 H2O, water [chloroplast] + 4 H+, proton [chloroplast] + 4 Photon [chloroplast] + 2 Plastoquinone-9 [chloroplast] + 0.00847227 prot_G00024 [chloroplast] + 0.00585607 prot_G00137 [chloroplast] + 0.00852701 prot_G00232 [chloroplast] + 0.0043989 prot_G00284 [chloroplast] + 0.00411388 prot_G00503 [chloroplast] + 0.00354605 prot_G00579 [chloroplast] + 0.00334461 prot_G00816 [chloroplast] + 0.00721216 prot_G01079 [chloroplast] + 0.0106338 prot_G01365 [chloroplast] + 0.0266649 prot_G01619 [chloroplast] + 0.0033811 prot_G01636 [chloroplast] + 0.0170967 prot_G01673 [chloroplast] + 0.0118793 prot_G01726 [chloroplast] + 0.0144323 prot_P56761 [chloroplast] + 0.00342562 prot_P56779 [chloroplast] + 0.00150243 prot_P56781 [chloroplast] + 0.0025454 prot_P56782 [chloroplast] + 0.00239724 prot_P56790 [chloroplast] + 0.00163125 prot_P60129 [chloroplast] + 0.00139477 prot_P61839 [chloroplast] + 0.00161446 prot_P62095 [chloroplast] + 0.00152104 prot_P62100 [chloroplast] + 0.00138054 prot_P62109 [chloroplast] + 0.00172321 prot_P62113 [chloroplast] -> O2, oxygen [chloroplast] + 4 H+, proton [thylakoidLumen] + 2 Plastoquinol-9 [chloroplast]
   Genes: ATTanz_1_CG10040 and ATTanz_1_CG10500 and ATTanz_1_CG11040 and ATTanz_1_CG11250 and ATTanz_1_1G15490 and ATTanz_1_1G42390 and ATTanz_1_1G59910 and ATTanz_1_1G70640 and ATTanz_1_2G14190 and ATTanz_1_2G29960 and ATTanz_1_3G30260 and ATTanz_1_4G28350 and ATTanz_1_5G66040 and AtCg00070 and AtCg00080 and AtCg00220 and AtCg00270 and AtCg00300 and AtCg00550 and AtCg00560 and AtCg00570 and AtCg00580 and AtCg00690 and AtCg00700
   KEGG R09503; MetaNetX MNXR112923

5881. photosystem II, EC 1.10.3.9
   2 H2O, water [chloroplast] + 4 H+, proton [chloroplast] + 4 Photon [chloroplast] + 2 Plastoquinone-9 [chloroplast] + 0.00847227 prot_G00024 [chloroplast] + 0.00585607 prot_G00137 [chloroplast] + 0.00852701 prot_G00232 [chloroplast] + 0.0043989 prot_G00284 [chloroplast] + 0.00411388 prot_G00503 [chloroplast] + 0.00354605 prot_G00579 [chloroplast] + 0.00334461 prot_G00816 [chloroplast] + 0.00721216 prot_G01079 [chloroplast] + 0.0106338 prot_G01365 [chloroplast] + 0.0170967 prot_G01601 [chloroplast] + 0.0266649 prot_G01619 [chloroplast] + 0.0033811 prot_G01664 [chloroplast] + 0.0118793 prot_G01726 [chloroplast] + 0.0144323 prot_P56761 [chloroplast] + 0.00342562 prot_P56779 [chloroplast] + 0.00150243 prot_P56781 [chloroplast] + 0.0025454 prot_P56782 [chloroplast] + 0.00239724 prot_P56790 [chloroplast] + 0.00163125 prot_P60129 [chloroplast] + 0.00139477 prot_P61839 [chloroplast] + 0.00161446 prot_P62095 [chloroplast] + 0.00152104 prot_P62100 [chloroplast] + 0.00138054 prot_P62109 [chloroplast] + 0.00172321 prot_P62113 [chloroplast] -> O2, oxygen [chloroplast] + 4 H+, proton [thylakoidLumen] + 2 Plastoquinol-9 [chloroplast]
   Genes: ATTanz_1_CG10040 and ATTanz_1_CG10500 and ATTanz_1_CG11030 and ATTanz_1_CG11260 and ATTanz_1_1G15490 and ATTanz_1_1G42390 and ATTanz_1_1G59910 and ATTanz_1_1G70640 and ATTanz_1_2G14190 and ATTanz_1_2G29960 and ATTanz_1_3G30260 and ATTanz_1_4G28350 and ATTanz_1_5G66040 and AtCg00070 and AtCg00080 and AtCg00220 and AtCg00270 and AtCg00300 and AtCg00550 and AtCg00560 and AtCg00570 and AtCg00580 and AtCg00690 and AtCg00700
   KEGG R09503; MetaNetX MNXR112923

5882. photosystem II, EC 1.10.3.9
   2 H2O, water [chloroplast] + 4 H+, proton [chloroplast] + 4 Photon [chloroplast] + 2 Plastoquinone-9 [chloroplast] + 0.00847227 prot_G00024 [chloroplast] + 0.00585607 prot_G00137 [chloroplast] + 0.00852701 prot_G00232 [chloroplast] + 0.0043989 prot_G00284 [chloroplast] + 0.00411388 prot_G00503 [chloroplast] + 0.00354605 prot_G00579 [chloroplast] + 0.00334461 prot_G00816 [chloroplast] + 0.00721216 prot_G01079 [chloroplast] + 0.0106338 prot_G01365 [chloroplast] + 0.0033811 prot_G01568 [chloroplast] + 0.0266649 prot_G01619 [chloroplast] + 0.0118793 prot_G01726 [chloroplast] + 0.0167511 prot_G01767 [chloroplast] + 0.0144323 prot_P56761 [chloroplast] + 0.00342562 prot_P56779 [chloroplast] + 0.00150243 prot_P56781 [chloroplast] + 0.0025454 prot_P56782 [chloroplast] + 0.00239724 prot_P56790 [chloroplast] + 0.00163125 prot_P60129 [chloroplast] + 0.00139477 prot_P61839 [chloroplast] + 0.00161446 prot_P62095 [chloroplast] + 0.00152104 prot_P62100 [chloroplast] + 0.00138054 prot_P62109 [chloroplast] + 0.00172321 prot_P62113 [chloroplast] -> O2, oxygen [chloroplast] + 4 H+, proton [thylakoidLumen] + 2 Plastoquinol-9 [chloroplast]
   Genes: ATTanz_1_CG10040 and ATTanz_1_CG10500 and ATTanz_1_CG10940 and ATTanz_1_CG11350 and ATTanz_1_1G15490 and ATTanz_1_1G42390 and ATTanz_1_1G59910 and ATTanz_1_1G70640 and ATTanz_1_2G14190 and ATTanz_1_2G29960 and ATTanz_1_3G30260 and ATTanz_1_4G28350 and ATTanz_1_5G66040 and AtCg00070 and AtCg00080 and AtCg00220 and AtCg00270 and AtCg00300 and AtCg00550 and AtCg00560 and AtCg00570 and AtCg00580 and AtCg00690 and AtCg00700
   KEGG R09503; MetaNetX MNXR112923

Subsystem: Lightreactions